Tryptophan metabolism in Saccharomyces cerevisiae S288C
Subsystem of Model Exported from COBRA Toolbox (hongzhonglu/yeast_GEM_multi_omics_analysis), a genome-scale metabolic model of Saccharomyces cerevisiae S288C. It holds 17 reactions and 13 genes.

reaction | equation | compartment | EC | gene rule | PMID
r_0176: aldehyde dehydrogenase (indole-3-acetaldehyde, NAD) | H2O + indol-3-ylacetaldehyde + NAD → 2 H+ + indole-3-acetate + NADH | cytoplasm | - | ALD4 | -
r_0178: aldehyde dehydrogenase (indole-3-acetaldehyde, NADP) | H2O + indol-3-ylacetaldehyde + NADP(+) → 2 H+ + indole-3-acetate + NADPH | cytoplasm | - | ALD5 or ALD4 | -
r_0567: indole-3-pyruvate decarboxylase | H+ + indole-3-pyruvate → CO2 + indol-3-ylacetaldehyde | cytoplasm | - | PDC6 or PDC1 or PDC5 | -
r_0177: aldehyde dehydrogenase (indole-3-acetaldehyde, NADP) | H2O + indol-3-ylacetaldehyde + NADP(+) → 2 H+ + indole-3-acetate + NADPH | cytoplasm | - | ALD6 | -
r_4294: Indole-3-acetaldehyde:NAD+ oxidoreductase | H2O + indol-3-ylacetaldehyde + NAD → 2 H+ + indole-3-acetate + NADH | cytoplasm | - | HFD1 | -
r_0694: L-tryptophan:oxygen 2,3-oxidoreductase (decyclizing) | L-tryptophan + oxygen → N-formyl-L-kynurenine | cytoplasm | - | BNA2 | -
r_0762: N-formyl-L-kynurenine amidohydrolase | H2O + N-formyl-L-kynurenine → formate + H+ + L-kynurenine | cytoplasm | - | BNA7 | -
r_0670: kynureninase | H2O + L-kynurenine → anthranilate + H+ + L-alanine | cytoplasm | - | BNA5 | -
r_2112: kynurenine aminotransferase | L-kynurenine + pyruvate ⇌ H2O + L-alanine + kynurenic acid | cytoplasm | - | BNA3 | -
r_2113: spontaneous kynurenic acid to quinaldic acid | 2 H+ + NADPH + kynurenic acid → H2O + NADP(+) + quinaldic acid | cytoplasm | - | - | -
r_0671: kynurenine 3-monooxygenase | H+ + L-kynurenine + NADPH + oxygen → 3-hydroxy-L-kynurenine + H2O + NADP(+) | cytoplasm | - | BNA4 | -
r_0045: 3-hydroxy-L-kynurenine hydrolase | 3-hydroxy-L-kynurenine + H2O → 3-hydroxyanthranilate + H+ + L-alanine | cytoplasm | - | BNA5 | -
r_0058: 3-hydroxyanthranilate 3,4-dioxygenase | 3-hydroxyanthranilate + oxygen → 2-amino-3-carboxymuconate-6-semialdehyde | cytoplasm | - | BNA1 | -
r_2114: spontaneous 2-amino-3-carboxymuconate-6-semialdehyde to quinolinate | 2-amino-3-carboxymuconate-6-semialdehyde → H+ + H2O + quinolinate | cytoplasm | - | - | -
r_4761: 3-hydroxykynurenine aminotransferase (2-oxoglutarate) | 2-oxoglutarate + 3-hydroxy-L-kynurenine → H2O + L-glutamate + xanthurenate | cytoplasm | - | BNA3 | -
r_4767: kynurenine aminotransferase (2-oxoglutarate) | 2-oxoglutarate + L-kynurenine → L-glutamate + 4-(2-aminophenyl)-2,4-dioxobutanoate | cytoplasm | - | BNA3 | -
r_4301: 5-Hydroxyindoleacetaldehyde:NAD+ oxidoreductase | H2O + NAD + 5-Hydroxyindoleacetaldehyde ⇌ 2 H+ + NADH + 5-Hydroxyindoleacetate | cytoplasm | - | HFD1 | -

Genes: BNA5, BNA1, ALD4, ALD6, ALD5, PDC6, PDC1, PDC5, BNA4, BNA2, BNA7, BNA3, HFD1